Pentose phosphate pathway in an organism or community that the file does not name
Subsystem of bin_151 (msysbio/microbetag), a genome-scale metabolic model of an organism or community that the file does not name. It holds 13 reactions and 10 genes.
The model file names no subsystems; reactions are grouped by the subsystem or pathway that their identifiers have in BiGG, VMH, KEGG or MetaCyc, so a group may be only a fragment of its pathway.

1. Glucose 6-phosphate dehydrogenase, EC 1.1.1.363, 1.1.1.49
   D-Glucose 6-phosphate + Nicotinamide adenine dinucleotide phosphate ⇌ 6-phospho-D-glucono-1,5-lactone + H+ + Nicotinamide adenine dinucleotide phosphate - reduced  (cytosol)
   Rhea 15841, 15842; KEGG R00835; MetaNetX MNXR99907

2. 6-phosphogluconolactonase, EC 3.1.1.31
   6-phospho-D-glucono-1,5-lactone + H2O → 6-Phospho-D-gluconate + H+  (cytosol)
   Genes: c_000000739326_2
   Rhea 12556, 12557; KEGG R02035; MetaNetX MNXR102539

3. 6-phosphogluconate dehydratase, EC 4.2.1.12
   6-Phospho-D-gluconate → 2-Dehydro-3-deoxy-D-gluconate 6-phosphate + H2O  (cytosol)
   Rhea 17277, 17278; KEGG R02036; MetaNetX MNXR97898

4. 2-dehydro-3-deoxy-phosphogluconate aldolase, EC 4.1.2.14, 4.1.2.55
   2-Dehydro-3-deoxy-D-gluconate 6-phosphate → Glyceraldehyde 3-phosphate + Pyruvate  (cytosol)
   Genes: c_000000300701_4
   Rhea 17089, 17090; KEGG R05605; MetaNetX MNXR97897

5. Transaldolase, EC 2.2.1.2
   Glyceraldehyde 3-phosphate + Sedoheptulose 7-phosphate ⇌ D-Erythrose 4-phosphate + D-Fructose 6-phosphate  (cytosol)
   Genes: c_000000214200_3
   Rhea 17053, 17054; KEGG R01827; MetaNetX MNXR104715

6. Sedoheptulose 1,7-bisphosphate D-glyceraldehyde-3-phosphate-lyase, EC 4.1.2.13
   Sedoheptulose 1,7-bisphosphate ⇌ Dihydroxyacetone phosphate + D-Erythrose 4-phosphate  (cytosol)
   Genes: c_000000143118_3
   Rhea 30167, 30168; KEGG R01829; MetaNetX MNXR99461

7. Transketolase, EC 2.2.1.1
   D-Erythrose 4-phosphate + D-Xylulose 5-phosphate ⇌ D-Fructose 6-phosphate + Glyceraldehyde 3-phosphate  (cytosol)
   Genes: c_000000026400_14
   Rhea 27626, 27627; KEGG R01830; MetaNetX MNXR104869

8. Transketolase, EC 2.2.1.1
   Alpha-D-Ribose 5-phosphate + D-Xylulose 5-phosphate ⇌ Glyceraldehyde 3-phosphate + Sedoheptulose 7-phosphate  (cytosol)
   Genes: c_000000026400_14
   MetaNetX MNXR104868

9. Phosphofructokinase (s7p), EC 2.7.1.11
   ATP + Sedoheptulose 7-phosphate → ADP + H+ + Sedoheptulose 1,7-bisphosphate  (cytosol)
   Genes: c_000000126542_5
   Rhea 31443, 31444; KEGG R01843; MetaNetX MNXR102510

10. Sedoheptulose-bisphosphatase, EC 3.1.3.11, 3.1.3.37
   H2O + Sedoheptulose 1,7-bisphosphate → Phosphate + Sedoheptulose 7-phosphate  (cytosol)
   Genes: c_000000627464_1
   Rhea 17461, 17462; KEGG R01845; MetaNetX MNXR104279

11. PPM2_2
   2-deoxy-alpha-D-ribose 1-phosphate → 2-Deoxy-D-ribose 5-phosphate + 2 H+  (cytosol)
   Genes: c_000000036731_16

12. Ribose-5-phosphate isomerase, EC 5.3.1.6
   Alpha-D-Ribose 5-phosphate ⇌ D-Ribulose 5-phosphate  (cytosol)
   Genes: c_000000558539_2
   MetaNetX MNXR104084

13. Ribulose 5-phosphate 3-epimerase, EC 5.1.3.1
   D-Ribulose 5-phosphate ⇌ D-Xylulose 5-phosphate  (cytosol)
   Genes: c_000000547606_3
   Rhea 13677, 13678; KEGG R01529; MetaNetX MNXR104083